221027.38 (emmamglass/ProbioticsAndWomensHealth), a genome-scale metabolic model of Treponema putidum: subsystems with one or two reactions
The model file names no subsystems; reactions are grouped by the subsystem or pathway that their identifiers have in BiGG, VMH, KEGG or MetaCyc, so a group may be only a fragment of its pathway.
Identifiers like tpk:JO40_02855 are KEGG genes, often of other species, which seem to stand in for this genome's matching genes.

Aminoacyl-tRNA biosynthesis
- ATP + L-Glutamine + Glu-tRNA(Gln) + H2O <-> ADP + Phosphate + Gln-tRNA(Gln) + L-Glutamate + H+ in the cytosol. Glu-Trna(Gln):L-Glutamine Amido-Ligase(Adp-Forming) (EC 6.3.5.7), encoded by tpk:JO40_02855 or tpk:JO40_02850 or tpk:JO40_02860.
- Asn-tRNA(Asn) + ADP + Phosphate + L-Glutamate + 2 H+ <-> Asp-tRNA(Asn) + H2O + ATP + L-Glutamine in the cytosol. Asp-tRNA(Asn):L-glutamine amido-ligase (ADP-forming) (EC 6.3.5.6), encoded by tpk:JO40_02855 or tpk:JO40_02850 or tpk:JO40_02860.

D-Alanine metabolism
- L-Alanine <-> D-Alanine in the cytosol. ALAR (EC 5.1.1.1), encoded by tde:TDE1095 or cbar:PATL70BA_3290.
- ATP + 2 D-Alanine -> ADP + Phosphate + H+ + Ala-Ala in the cytosol. ALAALAr (EC 6.3.2.4), encoded by tpt:Tpet_0358 or tpk:JO40_13180.

lactose degradation II
- 3-Ketolactose + H2O <-> beta-D-Glucose + 3-Keto-beta-D-galactose in the cytosol. 3-Ketolactose Hydrolase (EC 3.2.1.23), encoded by alus:STSP2_02529 or tth:TT_P0220.

enterobacterial common antigen biosynthesis
- Undecaprenylphosphate + UDP-N-acetylglucosamine <-> UMP + Undecaprenyl diphospho N-acetyl-glucosamine in the cytosol. Udp-N-Acetyl-D-Glucosamine:Undecaprenyl-Phosphate N-Acetyl-D-Glucosamine Phosphotransferase (EC 2.7.8.33), encoded by gur:Gura_3046 or tpk:JO40_03475.

superpathway of seleno-compound metabolism
- Selenide + O-Acetyl-L-serine <-> Selenocysteine + Acetate in the cytosol. O3-Acetyl-L-serine acetate-lyase (adding hydrogen sulfide) (EC 2.5.1.47), encoded by cbut:ATN24_11125.

Lipoic acid metabolism
- ATP + (R)-Lipoic acid -> PPi + Lipoyl-AMP in the cytosol. ATP:lipoate adenylyltransferase (EC 2.7.7.63), encoded by tpk:JO40_03390.
- Lipoyl-AMP + Apoprotein <-> Protein N6-(lipoyl)lysine + AMP + 2 H+ in the cytosol. rxn07585 (EC 2.7.7.63), encoded by tpk:JO40_03390.

molybdenum cofactor biosynthesis
- Molybdate + 5'-O-{[({[(5aR,8R,9aR)-2-amino-4-oxo-6-sulfanyl-7-sulfido-3,5,5a,8,9a,10-hexahydro-4H-pyrano[3,2-g]pteridin-8-yl]methoxy}phosphinato)oxy]phosphinato}adenosine + H+ <-> Mo-molybdopterin + H2O + AMP in the cytosol. Adenylyl-Molybdopterin:Molybdate Molybdate Transferase (Amp-Forming) (EC 2.10.1.1), encoded by ttp:E6P07_05175 or iva:Isova_2221 or aai:AARI_04680 or bstg:WT74_28045.

glycerol degradation V
- Glycerone + Phosphoenolpyruvate -> Glycerone-phosphate + Pyruvate in the cytosol. Phosphoenolpyruvate:glycerone phosphotransferase (EC 2.7.1.121), encoded by tpk:JO40_08590 or tpk:JO40_08585 or sacg:FDZ84_06215.

dTDP-3-acetamido-alpha-D-fucose biosynthesis
- dTDP-3-amino-3,6-dideoxy-alpha-D-galactopyranose + 2-Oxoglutarate <-> TDP-3-keto-6-deoxy--alphaD-galactose + L-Glutamate in the cytosol. Dtdp-3-Amino-3,6-Dideoxy-Alpha-D-Galactopyranose:2-Oxoglutarate Aminotransferase (EC 2.6.1.90), encoded by ag:AAS55722.
- dTDP-4-oxo-6-deoxy-D-glucose <-> TDP-3-keto-6-deoxy--alphaD-galactose in the cytosol. Dtdp-4-Dehydro-6-Deoxy-Alpha-D-Glucopyranose:Dtdp-3-Dehydro-6-Deoxy-Alpha-D-Galactopyranose Isomerase (EC 5.3.2.3), encoded by ag:AAS55720.

Taurine and hypotaurine metabolism
- Phosphate + Acetyl-CoA <-> Acetylphosphate + CoA in the cytosol. Acetyl-Coa:Phosphate Acetyltransferase (EC 2.3.1.8), encoded by tpk:JO40_03290.
- ATP + Acetate <-> ADP + Acetylphosphate in the cytosol. Acetate Kinase (Ec:2.7.2.1) (EC 2.7.2.15), encoded by tpk:JO40_06940.

C5-Branched dibasic acid metabolism
- L-threo-3-Methylaspartate <-> L-Glutamate in the cytosol. L-threo-3-Methylaspartate carboxy-aminomethylmutase (EC 5.4.99.1), encoded by tpk:JO40_01080 or tpk:JO40_00630.
- L-threo-3-Methylaspartate -> Mesaconate + NH3 in the cytosol. L-threo-3-Methylaspartate ammonia-lyase (EC 4.3.1.2), encoded by tpk:JO40_01075.

Lipopolysaccharide biosynthesis
- UDP-2,3-bis(3-hydroxytetradecanoyl)glucosamine + Lipid X <-> Lipid A disaccharide + UDP in the cytosol. Udp-2,3-Bis(3-Hydroxytetradecanoyl)Glucosamine:2,3-Bis-(3-Hydroxytetradecanoyl)-Alpha-D-Glucosaminyl-1-Phosphate 2,3-Bis(3-Hydroxytetradecanoyl)-Glucosaminyltransferase (EC 2.4.1.182), encoded by bacc:BRDCF_p905.
- kdo2-lipid a + ACP <-> Lauroyl-KDO2-lipid IV(A) + Myristoyl-ACP in the cytosol. Endotoxin Synthesis (myristoyl transferase) (EC 2.3.1.-), encoded by btrh:F543_17070.

Benzoate degradation
- 4-Carboxymuconolactone + H+ -> CO2 + 3-oxoadipate-enol-lactone in the cytosol. 4-Carboxymuconolactone carboxy-lyase (EC 4.1.1.44), encoded by vbc:C5Q97_18630.
- 3-oxoadipate-enol-lactone + H2O <-> 3-Oxoadipate + H+ in the cytosol. 4-Carboxymethylbut-3-en-4-olide enol-lactonohydrolase (EC 3.1.1.24), encoded by strs:SSAL8618_02930 or bcl:ABC1120.

Citrate cycle (TCA cycle)
- L-Malate <-> H2O + Fumarate in the cytosol. Fumarate Hydratase (EC 4.2.1.2), encoded by tde:TDE1521 or tpk:JO40_11680 or ccv:CCV52592_0433.
- Succinate + Q <-> QH2 + Fumarate in the cytosol. Complex_II (EC 1.3.5.1), encoded by csq:CSCA_4726.

Metabolism of xenobiotics by cytochrome P450
- Chloral hydrate + NADH + H+ <-> Trichloroethanol + H2O + NAD in the cytosol. Trichloroethanol:NAD+ oxidoreductase (EC 1.1.1.1), encoded by lli:uc509_1501.

Naphthalene degradation
- (2-Naphthyl)methanol + NAD <-> 2-Naphthaldehyde + NADH + H+ in the cytosol. Alcohol:Nad+ Oxidoreductase (EC 1.1.1.1), encoded by lli:uc509_1501 or tphg:FUT81_02790.
- 1-Naphthalenemethanol + NAD <-> 1-Naphthaldehyde + NADH + H+ in the cytosol. 1-Hydroxymethylnaphthalene:Nad+ Oxidoreductase (EC 1.1.1.1), encoded by lli:uc509_1501 or tphg:FUT81_02790.

Fatty Acid Degradation
- 1-Alcohol + NAD <-> RCHO + NADH + H+ in the cytosol. primary_alcohol:NAD+ oxidoreductase (EC 1.1.1.1, 1.1.1.71), encoded by lli:uc509_1501 or tphg:FUT81_02790.
- H2O + NAD + RCHO <-> Fatty acid + NADH + 2 H+ in the cytosol. Aldehyde:NAD+ oxidoreductase (EC 1.2.1.3, 1.2.1.5), encoded by tpk:JO40_00990.

Retinol metabolism
- Retinol + NAD <-> Retinal + NADH + H+ in the cytosol. Retinol Dehydrogenase (EC 1.1.1.1, 1.1.1.105), encoded by lli:uc509_1501.

Biosynthesis of vancomycin group antibiotics
- FMN + (S)-4-Hydroxymandelate <-> FMNH2 + 4-Hydroxybenzoylformate in the cytosol. rxn04482, encoded by fnf:BSQ88_05685 or cpf:CPF_2132.

Ascorbate and aldarate metabolism
- L-Gulonolactone + H2O <-> Gulonate + H+ in the cytosol. L-Gulono-1,4-lactone lactonohydrolase (EC 3.1.1.17, 3.1.1.25), encoded by psl:Psta_4204.
- Glucurone + 2 H2O + NAD <-> D-Glucarate + NADH + 3 H+ in the cytosol. D-Glucuronolactone:NAD+ oxidoreductase (EC 1.2.1.3), encoded by tpk:JO40_00990.

Caprolactam degradation
- 2-Oxepanone + H2O -> 6-Hydroxyhexanoate + H+ in the cytosol. epsilon-Caprolactone lactonohydrolase (EC 3.1.1.-, 3.1.1.17), encoded by psl:Psta_4204 or trz:GWP43_03535 or kphy:AOZ06_24390.
- N-Cyclohexylformamide + H+ <-> Cyclohexyl isocyanide + H2O in the cytosol. N-cyclohexylformamide hydro-lyase (EC 4.2.1.103), encoded by stra:ATM98_05325.

beta-Alanine metabolism
- 3-Aminopropanal + H2O + NAD <-> beta-Alanine + NADH + 2 H+ in the cytosol. 3-aminopropanal:NAD+ oxidoreductase (EC 1.2.1.-, 1.2.1.19, 1.2.1.3), encoded by tpk:JO40_00990.
- H+ + Malonyl-CoA -> CO2 + Acetyl-CoA in the cytosol. Malonyl-CoA Decarboxylase (EC 4.1.1.9), encoded by sme:SMa0151.

beta-alanine biosynthesis II
- ATP + CoA + Propionate -> PPi + AMP + H+ + Propionyl-CoA in the cytosol. Propionate--Coa Ligase (EC 6.2.1.1, 6.2.1.17), encoded by tpk:JO40_05235.

N-Glycan biosynthesis
- GDP-mannose + Dolichyl phosphate + H+ <-> Dolichyl phosphate D-mannose + GDP in the cytosol. GDPmannose:dolichyl-phosphate O-beta-D-mannosyltransferase (EC 2.4.1.83), encoded by mig:Metig_1600.

Carbon fixation pathways in prokaryotes
- NAD + Succinate <-> NADH + H+ + Fumarate in the cytosol. Nadh-Dependent Fumarate Reductase (EC 1.3.1.6), encoded by aae:aq_835.
- NADP + Propionyl-CoA <-> Acrylyl-CoA + NADPH + H+ in the cytosol. Propanoyl-Coa:Nadp+ 2-Oxidoreductase, Nucleus (EC 1.3.1.-, 1.3.1.84), encoded by ccx:COCOR_03605.

Carbon fixation in photosynthetic organisms
- D-fructose-6-phosphate + Glyceraldehyde3-phosphate <-> D-Xylulose5-phosphate + D-Erythrose4-phosphate in the cytosol. Transketolase, Putative (EC 2.2.1.1), encoded by tpk:JO40_10925.
- Glycerone-phosphate + D-Erythrose4-phosphate <-> Sedoheptulose 1,7-bisphosphate in the cytosol. Sedoheptulose 1,7-Bisphosphate D-Glyceraldehyde-3-Phosphate-Lyase (EC 4.1.2.-, 4.1.2.13), encoded by tpk:JO40_06240 or tpk:JO40_04140.

Cyanoamino acid metabolism
- H2O + (R)-Prunasin <-> Mandelonitrile + ALPHA-D-GLUCOSE in the cytosol. (R)-Prunasin beta-D-glucohydrolase (EC 3.2.1.118), encoded by tde:TDE1882.
- (R)-Prunasin + ALPHA-D-GLUCOSE <-> (R)-Amygdalin + H2O in the cytosol. amygdalin beta-glucosidase (EC 3.2.1.117), encoded by tde:TDE1882.

Phenylpropanoid biosynthesis
- beta-D-Glucosyl-2-coumarinate + H2O <-> 2-Coumarinate + beta-D-Glucose in the cytosol. Beta-D-Glucosyl-2-Coumarinate Glucohydrolase (EC 3.2.1.21), encoded by tde:TDE1882.

Fluorobenzoate degradation
- 5-Fluoromuconolactone + H2O <-> F- + 2 H+ + Maleylacetate in the cytosol. 5-fluoromuconolactone lactonohydrolase (EC 3.1.1.45), encoded by azc:AZC_0916.
- 4-Fluoromuconolactone + H2O <-> 2 H+ + F- + Maleylacetate in the cytosol. 4-fluoromuconolactone lactonohydrolase (EC 3.1.1.45), encoded by azc:AZC_0916.

Toluene degradation
- 2-Chloro-5-methyl-cis-dienelactone + H2O <-> 2-Chloro-5-methylmaleylacetate + H+ in the cytosol. Dienelactone Hydrolase (EC 3.1.1.45), encoded by azc:AZC_0916.
- 3-Chloro-2-methylmaleylacetate + H+ -> 3-Chloro-2-methyldienelactone + H2O in the cytosol. Dienelactone Hydrolase (EC 3.1.1.45), encoded by azc:AZC_0916.

Biosynthesis of ansamycins
- Aminofructose 6-phosphate + ribose-5-phosphate <-> Iminoerythrose 4-phosphate + Sedoheptulose7-phosphate in the cytosol. 1-deoxy-1-imino-D-erythrose 4-phosphate synthase (EC 2.2.1.1), encoded by tpk:JO40_10925.

Arachidonic acid metabolism
- 15(S)-HPETE + 2 GSH -> Oxidized glutathione + 15(S)-HETE + H2O in the cytosol. Glutathione: 15-HPETE oxidoreductase (EC 1.11.1.9), encoded by tpk:JO40_04095.
- 5(S)-HPETE + 2 GSH -> 5-HETE + H2O + Oxidized glutathione in the cytosol. Glutathione: 5-HPETE oxidoreductase (EC 1.11.1.9), encoded by tpk:JO40_04095.

pyruvate fermentation to acetate and lactate I
- NAD + CoA + Pyruvate <-> NADH + CO2 + Acetyl-CoA in the cytosol. Pyruvate Dehydrogenase (EC 1.2.1.-, 1.2.1.M10, 1.2.4.1), encoded by tpk:JO40_11460 or vmo:VMUT_1161.

superpathway of cytosolic glycolysis (plants), pyruvate dehydrogenase and TCA cycle
- NAD + CoA + 2-Oxoglutarate <-> Succinyl-CoA + NADH + CO2 in the cytosol. 2-Oxoglutarate dehydrogenase complex (EC 1.2.1.M9, 1.2.4.2, 1.8.1.4), encoded by tpk:JO40_11460.

Glycosphingolipid biosynthesis - ganglio series
- GM2 + H2O <-> N-Acetyl-beta-D-galactosamine + GM3 in the cytosol. N-Acetyl-D-galactosaminyl-(N-acetylneuraminyl)-D-galactosyl-D- glucosylceramide N-acetylhexosaminohydrolase (EC 3.2.1.52), encoded by palb:EJC50_27665.

Fatty acid elongation
- H2O + Palmitoyl-CoA -> CoA + H+ + Palmitate in the cytosol. Palmitoyl-Coa Deacylase (EC 3.1.2.2, 3.1.2.22), encoded by sper:EW093_07135.

citrate lyase activation
- ATP + Dephospho-CoA <-> 2'-(5''-triphosphoribosyl)-3'-dephospho-CoA + Adenine in the cytosol. Atp:3'-Dephospho-Coa 5-Triphosphoribosyltransferase (EC 2.4.2.52, 2.7.8.25), encoded by tpk:JO40_11665.

Styrene degradation
- Acrylamide + H2O -> Acrylate + NH3 in the cytosol. Acrylamidase (EC 3.5.1.4), encoded by lagg:B0E33_10030 or vei:Veis_0353.

Valine, leucine and isoleucine biosynthesis
- L-Isoleucine + H2O + NAD <-> 3MOP + NADH + NH3 + H+ in the cytosol. L-Isoleucine:NAD+ oxidoreductase(deaminating) (EC 1.4.1.9), no gene assigned.
- Pyruvate + H+ + 2-Oxobutyrate <-> 2-Aceto-2-hydroxybutanoate + CO2 in the cytosol. Pyruvate:2-Oxobutanoate Acetaldehydetransferase (Decarboxylating) (EC 2.2.1.6), no gene assigned.

nitrate reduction V (assimilatory)
- Nitrite + 4 H+ + 3 NADH-P-OR-NOP <-> 2 H2O + NH3 + 3 NAD(P)+ in the cytosol. Nitrite reductase (NAD(P)H) (EC 1.7.1.4), no gene assigned.

nitrate reduction I (denitrification)
- Nitrite [extracellular] + Nitrate [extracellular] <-> Nitrite [cytosol] + Nitrate [cytosol]. Trans-Rxn0-239.Cp, no gene assigned.

formaldehyde assimilation I (serine pathway)
- Formaldehyde + Tetrahydrofolate <-> H2O + 5-10-Methylenetetrahydrofolate in the cytosol. formaldehyde thf binding, no gene assigned.

iron reduction and absorption
- 2 Fe2+ [extracellular] <-> 2 Fe2+ [cytosol]. RXN-9458.ce, no gene assigned.

nitrogen fixation II (flavodoxin)
- 6 Reduced-flavodoxins + H2O + ATP + 7 H+ + N2 <-> 6 Oxidized-flavodoxins + ADP + Phosphate + 2 NH3 in the cytosol. Reduced Flavodoxin:Dinitrogen Oxidoreductase (Atp-Hydrolysing) (EC 1.19.6.1), no gene assigned.

nitrite-dependent anaerobic methane oxidation
- 2 NO <-> O2 + N2 in the cytosol. R09996, no gene assigned.

1,3-propanediol biosynthesis (engineered)
- D-Glucose [extracellular] + H+ [extracellular] <-> D-Glucose [cytosol] + H+ [cytosol]. D-glucose transport in via proton symport, no gene assigned.